One subsystem of Yersinia pestis CO92 (ModelSEED/ProjectNotebooks), a genome-scale metabolic model of Yersinia pestis CO92: 19 reactions and 23 genes.
The model file names no subsystems; reactions are grouped by the subsystem or pathway that their identifiers have in BiGG, VMH, KEGG or MetaCyc, so a group may be only a fragment of its pathway.

- Pretyrosine + Oxaloacetate <=> L-Aspartate + Prephenate in the cytosol. L-Aspartate:2-oxoglutarate aminotransferase (EC 2.6.1.57, 2.6.1.78), encoded by peg_488.
- H+ + Prephenate => Phenylpyruvate + H2O + CO2 in the cytosol. Prephenate hydro-lyase (decarboxylating) (EC 4.2.1.51, 4.2.1.91), encoded by peg_3322 or peg_4248 or peg_4249.
- NAD + Prephenate => NADH + CO2 + p-hydroxyphenylpyruvate in the cytosol. Prephenate:NAD+ oxidoreductase(decarboxylating) (EC 1.3.1.12), encoded by peg_3269.
- NADP + Prephenate => NADPH + CO2 + p-hydroxyphenylpyruvate in the cytosol. Prephenate:NADP+ oxidoreductase(decarboxylating) (EC 1.3.1.13), encoded by peg_3269.
- NADP + Shikimate <=> NADPH + H+ + 3-Dehydroshikimate in the cytosol. Shikimate:NADP+ 5-oxidoreductase (EC 1.1.1.25, 1.1.1.282), encoded by peg_1707 or peg_414.
- ATP + Shikimate <=> ADP + 3-phosphoshikimate in the cytosol. ATP:shikimate 3-phosphotransferase (EC 2.7.1.71), encoded by peg_323.
- Phosphoenolpyruvate + 3-phosphoshikimate <=> 5-O--1-Carboxyvinyl-3-phosphoshikimate + H+ + Phosphate in the cytosol. Phosphoenolpyruvate:3-phosphoshikimate (EC 2.5.1.19), encoded by peg_1499.
- 5-O--1-Carboxyvinyl-3-phosphoshikimate => Chorismate + H+ + Phosphate in the cytosol. 5-O-(1-Carboxyvinyl)-3-phosphoshikimate phosphate-lyase (EC 4.2.3.5), encoded by peg_2784.
- NH3 + Chorismate => H2O + H+ + Anthranilate + Pyruvate in the cytosol. Chorismate pyruvate-lyase (amino-accepting) (EC 4.1.3.27), encoded by peg_2265 or peg_2264 or peg_2049.
- PRPP + Anthranilate => N-5-phosphoribosyl-anthranilate + PPi in the cytosol. N-(5-Phospho-D-ribosyl)anthranilate:pyrophosphate (EC 2.4.2.18), encoded by peg_2263.
- N-5-phosphoribosyl-anthranilate <=> 1-(2-carboxyphenylamino)-1-deoxyribulose 5-phosphate in the cytosol. N-(5-Phospho-beta-D-ribosyl)anthranilate ketol-isomerase (EC 5.3.1.24), encoded by peg_2262.
- 1-(2-carboxyphenylamino)-1-deoxyribulose 5-phosphate + H+ => H2O + CO2 + Indoleglycerol phosphate in the cytosol. 1-(2-Carboxyphenylamino)-1-deoxy-D-ribulose-5-phosphate (EC 4.1.1.48), encoded by peg_2262.
- Indoleglycerol phosphate <=> indol + Glyceraldehyde3-phosphate in the cytosol. (1S,2R)-1-C-(indol-3-yl)glycerol 3-phosphate (EC 4.1.2.8, 4.2.1.20), encoded by peg_2261 and peg_2260.
- indol + L-Serine <=> H2O + L-Tryptophan in the cytosol. L-Serine hydro-lyase (adding indoleglycerol-phosphate) (EC 4.2.1.122, 4.2.1.20), encoded by peg_2261 and peg_2260.
- Chorismate + L-Glutamine => L-Glutamate + H+ + Anthranilate + Pyruvate in the cytosol. Chorismate pyruvate-lyase (amino-accepting) (EC 4.1.3.27), encoded by peg_2265 or peg_2264 or peg_2049.
- Chorismate => Prephenate in the cytosol. Chorismate pyruvatemutase (EC 5.4.99.5), encoded by peg_1462 or peg_3269 or peg_4248 or peg_4249.
- H2O + Phosphoenolpyruvate + D-Erythrose4-phosphate => DAHP + H+ + Phosphate in the cytosol. Phosphoenolpyruvate:D-erythrose-4-phosphate (EC 2.5.1.54, 4.1.2.15), encoded by peg_2462 or peg_4137 or peg_3269 or peg_4248 or peg_4249 or peg_3270.
- DAHP => H+ + Phosphate + 5-Dehydroquinate in the cytosol. 2-Dehydro-3-deoxy-D-arabino-heptonate 7-phosphate phosphate-lyase (EC 4.2.3.4), encoded by peg_324.
- 5-Dehydroquinate => H2O + 3-Dehydroshikimate in the cytosol. 3-Dehydroquinate hydro-lyase (EC 4.2.1.10), encoded by peg_3632.

Genes: peg_2265, peg_2264, peg_2049, peg_2263, peg_2262, peg_3322, peg_4248, peg_4249, peg_3269, peg_1462, peg_2784, peg_2261, peg_2260, peg_488, peg_1707, peg_414, peg_323, peg_3632, peg_324, peg_1499, peg_2462, peg_4137, peg_3270

Subsystem: Phenylalanine, tyrosine and tryptophan biosynthesis